Caprolactam degradation - Pseudomonas putida S16
KEGG pathway ppt00930
Organism: Pseudomonas putida S16 (Prokaryotes > Bacteria > other Gammaproteobacteria > Pseudomonas)
Derived from the reference map by orthology, which does not show that the pathway is active here.
Class: Metabolism > Xenobiotics biodegradation and metabolism

Reactions
epsilon-Caprolactone => 6-Hydroxyhexanoic acid. epsilon-Caprolactone + H2O <=> 6-Hydroxyhexanoic acid (R03751, EC 3.1.1.17). Catalysed by gluconolactonase: PPS_1791.
5-Carboxy-2-pentenoyl-CoA => (3S)-3-Hydroxyadipyl-CoA. 5-Carboxy-2-pentenoyl-CoA + H2O <=> (3S)-3-Hydroxyadipyl-CoA (R06942, EC 4.2.1.17). Catalysed by enoyl-CoA hydratase: PPS_1829, PPS_2687; 3-hydroxyacyl-CoA dehydrogenase / enoyl-CoA hydratase / 3-hydroxybutyryl-CoA epimerase / enoyl-CoA isomerase: PPS_1699.
(3S)-3-Hydroxyadipyl-CoA => 3-Oxoadipyl-CoA. (3S)-3-Hydroxyadipyl-CoA + NAD+ <=> 3-Oxoadipyl-CoA + NADH + H+ (R06941, EC 1.1.1.35). Catalysed by 3-hydroxyacyl-CoA dehydrogenase / enoyl-CoA hydratase / 3-hydroxybutyryl-CoA epimerase / enoyl-CoA isomerase: PPS_1699.
